# Microbial metabolism in diverse environments - Schizophyllum commune (part 2 of 2)
KEGG pathway scm01120
Organism: Schizophyllum commune (Eukaryotes > Fungi > Basidiomycetes > Agaricomycetes)
The steps and any description are KEGG's general ones. This genome's genes are matched to them by orthology.

Further reactions
* 5-Aminolevulinate <=> Porphobilinogen. 2 5-Aminolevulinate <=> Porphobilinogen + 2 H2O (R00036, EC 4.2.1.24). Catalysed by porphobilinogen synthase: SCHCODRAFT_02585770 (SCHCO_02585770).
* Porphobilinogen <=> Hydroxymethylbilane. 4 Porphobilinogen + H2O <=> Hydroxymethylbilane + 4 Ammonia (R00084, EC 2.5.1.61). Catalysed by hydroxymethylbilane synthase: SCHCODRAFT_02140623 (SCHCO_02140623).
* Hydroxymethylbilane <=> Uroporphyrinogen III. Hydroxymethylbilane <=> Uroporphyrinogen III + H2O (R03165, EC 4.2.1.75). Catalysed by uroporphyrinogen-III synthase: SCHCODRAFT_02564554 (SCHCO_02564554).
* Precorrin 2 <=> Sirohydrochlorin. Precorrin 2 + NAD+ <=> Sirohydrochlorin + NADH + H+ (R03947, EC 1.3.1.76). Catalysed by precorrin-2 dehydrogenase / sirohydrochlorin ferrochelatase: SCHCODRAFT_02607604 (SCHCO_02607604).
* Isocitrate <=> Glyoxylate. Isocitrate <=> Succinate + Glyoxylate (R00479, EC 4.1.3.1). Catalysed by isocitrate/methylisocitrate lyase: SCHCODRAFT_02567539 (SCHCO_02567539), SCHCODRAFT_02615529 (SCHCO_02615529).
* Isocitrate <=> 2-Oxoglutarate. Isocitrate + NAD+ <=> 2-Oxoglutarate + CO2 + NADH + H+ (R00709, EC 1.1.1.41). Catalysed by isocitrate dehydrogenase (NAD+): SCHCODRAFT_02254325 (SCHCO_02254325), SCHCODRAFT_02609880 (SCHCO_02609880).
* 3-Phospho-D-glycerate <=> 3-Phosphonooxypyruvate. 3-Phospho-D-glycerate + NAD+ <=> 3-Phosphonooxypyruvate + NADH + H+ (R01513, EC 1.1.1.95). Catalysed by D-3-phosphoglycerate dehydrogenase / 2-oxoglutarate reductase: SCHCODRAFT_02488410 (SCHCO_02488410).
* D-Fructose 6-phosphate <=> D-Erythrose 4-phosphate. D-Fructose 6-phosphate + Orthophosphate <=> Acetyl phosphate + D-Erythrose 4-phosphate + H2O (R00761, EC 4.1.2.22). Catalysed by xylulose-5-phosphate/fructose-6-phosphate phosphoketolase: SCHCODRAFT_02637167 (SCHCO_02637167).
* D-Ribose 5-phosphate <=> 5-Phospho-alpha-D-ribose 1-diphosphate. ATP + D-Ribose 5-phosphate <=> AMP + 5-Phospho-alpha-D-ribose 1-diphosphate (R01049, EC 2.7.6.1). Catalysed by ribose-phosphate pyrophosphokinase: SCHCODRAFT_02611581 (SCHCO_02611581), SCHCODRAFT_02674141 (SCHCO_02674141).
* L-Pipecolate <=> (S)-2,3,4,5-Tetrahydropyridine-2-carboxylate. L-Pipecolate + Oxygen <=> (S)-2,3,4,5-Tetrahydropyridine-2-carboxylate + Hydrogen peroxide (R02204, EC 1.5.3.7). Catalysed by sarcosine oxidase / L-pipecolate oxidase: SCHCODRAFT_02515964 (SCHCO_02515964), SCHCODRAFT_02631391 (SCHCO_02631391).
* L-2-Aminoadipate 6-semialdehyde <=> L-2-Aminoadipate. L-2-Aminoadipate 6-semialdehyde + NAD+ + H2O <=> L-2-Aminoadipate + NADH + H+ (R03102, EC 1.2.1.31). Catalysed by aldehyde dehydrogenase family 7 member A1: SCHCODRAFT_02629080.
* L-2-Aminoadipate 6-semialdehyde <=> L-2-Aminoadipate. L-2-Aminoadipate 6-semialdehyde + NADP+ + H2O <=> L-2-Aminoadipate + NADPH + H+ (R03103, EC 1.2.1.31). Catalysed by aldehyde dehydrogenase family 7 member A1: SCHCODRAFT_02629080.
* Hydrogen sulfide + O-Acetyl-L-serine <=> Acetate + L-Cysteine. O-Acetyl-L-serine + Hydrogen sulfide <=> L-Cysteine + Acetate (R00897, EC 2.5.1.47). Catalysed by cysteine synthase: SCHCODRAFT_02632888 (SCHCO_02632888), SCHCODRAFT_02738874 (SCHCO_02738874); O-acetylhomoserine/O-acetylserine sulfhydrylase: SCHCODRAFT_02614313 (SCHCO_02614313).
* L-Serine <=> 5,10-Methylenetetrahydromethanopterin. L-Serine + 5,6,7,8-Tetrahydromethanopterin <=> 5,10-Methylenetetrahydromethanopterin + Glycine + H2O (R09099, EC 2.1.2.1). Catalysed by glycine hydroxymethyltransferase: SCHCODRAFT_02637149.
* 2-Phospho-D-glycerate <=> 3-Phospho-D-glycerate (R01518, EC 5.4.2.12). Catalysed by 2,3-bisphosphoglycerate-independent phosphoglycerate mutase: SCHCODRAFT_02642663 (SCHCO_02642663).
* alpha-D-Glucose 6-phosphate <=> beta-D-Fructose 6-phosphate (R02740, EC 5.3.1.9). Catalysed by glucose-6-phosphate isomerase: SCHCODRAFT_02512665.
* 3-Fumarylpyruvate <=> Fumarate + Pyruvate. 3-Fumarylpyruvate + H2O <=> Fumarate + Pyruvate (R01085, EC 3.7.1.5). Catalysed by acylpyruvate hydrolase: SCHCODRAFT_02608509 (SCHCO_02608509).
* Benzoate <=> 4-Hydroxybenzoate. Benzoate + [Reduced NADPH---hemoprotein reductase] + Oxygen <=> 4-Hydroxybenzoate + [Oxidized NADPH---hemoprotein reductase] + H2O (R01295, EC 1.14.14.92). Catalysed by benzoate 4-monooxygenase: SCHCODRAFT_02640550 (SCHCO_02640550).
* Phenol <=> Catechol. Phenol + Oxygen + NADPH + H+ <=> Catechol + NADP+ + H2O (R00815, EC 1.14.13.7). Catalysed by phenol 2-monooxygenase (NADPH): SCHCODRAFT_02573393 (SCHCO_02573393), SCHCODRAFT_02573396 (SCHCO_02573396), SCHCODRAFT_02619840 (SCHCO_02619840), SCHCODRAFT_02636849 (SCHCO_02636849), SCHCODRAFT_02687836 (SCHCO_02687836).
* Formate <=> CO2. Formate + NAD+ <=> H+ + CO2 + NADH (R00519, EC 1.17.1.9). Catalysed by formate dehydrogenase: SCHCODRAFT_02632611 (SCHCO_02632611).
* S-(Hydroxymethyl)glutathione <=> S-Formylglutathione. S-(Hydroxymethyl)glutathione + NAD+ <=> S-Formylglutathione + NADH + H+ (R06983, EC 1.1.1.284). Catalysed by S-(hydroxymethyl)glutathione dehydrogenase / alcohol dehydrogenase: SCHCODRAFT_02624073 (SCHCO_02624073).
* S-Formylglutathione <=> Formate. S-Formylglutathione + H2O <=> Formate + Glutathione (R00527, EC 3.1.2.12). Catalysed by S-formylglutathione hydrolase: SCHCODRAFT_02610516 (SCHCO_02610516).
* 5-Methyltetrahydrofolate <=> 5,10-Methylenetetrahydrofolate. 5-Methyltetrahydrofolate + NADP+ <=> 5,10-Methylenetetrahydrofolate + NADPH + H+ (R01224, EC 1.5.1.53). Catalysed by methylenetetrahydrofolate reductase (NADPH): SCHCODRAFT_01284456 (SCHCO_01284456), SCHCODRAFT_02607875 (SCHCO_02607875).
* 3-Cresol <=> 2,3-Dihydroxytoluene. 3-Cresol + Oxygen + NADPH + H+ <=> 2,3-Dihydroxytoluene + NADP+ + H2O (R03566, EC 1.14.13.7). Catalysed by phenol 2-monooxygenase (NADPH): SCHCODRAFT_02573393, SCHCODRAFT_02573396, SCHCODRAFT_02619840, SCHCODRAFT_02636849, SCHCODRAFT_02687836.
* D-Gluconic acid <=> 6-Phospho-D-gluconate. ATP + D-Gluconic acid <=> ADP + 6-Phospho-D-gluconate (R01737, EC 2.7.1.12). Catalysed by gluconokinase: SCHCODRAFT_02508427 (SCHCO_02508427).
* 2-Dehydro-3-deoxy-D-gluconate <=> (4S)-4,6-Dihydroxy-2,5-dioxohexanoate. 2-Dehydro-3-deoxy-D-gluconate + NAD+ <=> (4S)-4,6-Dihydroxy-2,5-dioxohexanoate + NADH + H+ (R01542, EC 1.1.1.127). Catalysed by 2-dehydro-3-deoxy-D-gluconate 5-dehydrogenase: SCHCODRAFT_02644330 (SCHCO_02644330).
* 5-Hydroxyisourate <=> 5-Hydroxy-2-oxo-4-ureido-2,5-dihydro-1H-imidazole-5-carboxylate. 5-Hydroxyisourate + H2O <=> 5-Hydroxy-2-oxo-4-ureido-2,5-dihydro-1H-imidazole-5-carboxylate (R06601, EC 3.5.2.17). Catalysed by 5-hydroxyisourate hydrolase: SCHCODRAFT_02565685 (SCHCO_02565685).
* (S)-Allantoin <=> Allantoate. (S)-Allantoin + H2O <=> Allantoate (R02425, EC 3.5.2.5). Catalysed by allantoinase: SCHCODRAFT_02634484 (SCHCO_02634484).
* Allantoate <=> (S)-Ureidoglycolate + Urea. Allantoate + H2O <=> (S)-Ureidoglycolate + Urea (R02422, EC 3.5.3.4). Catalysed by allantoicase: SCHCODRAFT_01356668 (SCHCO_01356668).
* Urea <=> Cyanamide. Urea <=> Cyanamide + H2O (R00778, EC 4.2.1.69). Catalysed by cyanamide hydratase: SCHCODRAFT_02139200 (SCHCO_02139200).
* Urea <=> HCO3- + Ammonia. Urea + 2 H2O <=> HCO3- + 2 Ammonia (R13420, EC 3.5.1.5). Catalysed by urease: SCHCODRAFT_02620990 (SCHCO_02620990), SCHCODRAFT_02633738 (SCHCO_02633738).
* Ammonia <=> L-Glutamine. ATP + L-Glutamate + Ammonia <=> ADP + Orthophosphate + L-Glutamine (R00253, EC 6.3.1.2). Catalysed by glutamine synthetase: SCHCODRAFT_02605551 (SCHCO_02605551), SCHCODRAFT_02621941 (SCHCO_02621941).
* Acrylic acid <=> Acrylamide. Acrylic acid + Ammonia <=> Acrylamide + H2O (R05551, EC 3.5.1.4). Catalysed by amidase: SCHCODRAFT_02217214 (SCHCO_02217214), SCHCODRAFT_02484986 (SCHCO_02484986), SCHCODRAFT_02628979 (SCHCO_02628979), SCHCODRAFT_02632927 (SCHCO_02632927), SCHCODRAFT_02641241 (SCHCO_02641241).
* Sulfate <=> Adenylyl sulfate. ADP + Sulfate <=> Orthophosphate + Adenylyl sulfate (R00530, EC 2.7.7.5). Catalysed by sulfate adenylyltransferase (ADP) / ATP adenylyltransferase: SCHCODRAFT_02632216 (SCHCO_02632216); sulfate adenylyltransferase (ADP) / adenylylsulfatase: SCHCODRAFT_02503345 (SCHCO_02503345).
* 3'-Phosphoadenylyl sulfate <=> Adenylyl sulfate. 3'-Phosphoadenylyl sulfate + H2O <=> Adenylyl sulfate + Orthophosphate (R00508, EC 3.1.3.7). Catalysed by 3'(2'), 5'-bisphosphate nucleotidase: SCHCODRAFT_02506241 (SCHCO_02506241), SCHCODRAFT_02522247 (SCHCO_02522247), SCHCODRAFT_02522254 (SCHCO_02522254), SCHCODRAFT_02669086 (SCHCO_02669086), SCHCODRAFT_02702509 (SCHCO_02702509), SCHCODRAFT_02723410 (SCHCO_02723410).
* Sulfite <=> Sulfate. Sulfite + Oxygen + H2O <=> Sulfate + Hydrogen peroxide (R00533, EC 1.8.3.1). Catalysed by sulfite oxidase: SCHCODRAFT_02625730 (SCHCO_02625730).
* O-Succinyl-L-homoserine + Hydrogen sulfide <=> L-Homocysteine + Succinate (R01288, EC 2.5.1.48). Catalysed by cystathionine gamma-synthase: SCHCODRAFT_02590818 (SCHCO_02590818), SCHCODRAFT_02622795 (SCHCO_02622795).
* Hydrogen sulfide <=> S-Sulfanylglutathione. Hydrogen sulfide + Glutathione + Quinone <=> S-Sulfanylglutathione + Hydroquinone (R11929, EC 1.8.5.8). Catalysed by eukaryotic sulfide quinone oxidoreductase: SCHCODRAFT_02607641 (SCHCO_02607641).
* Methanol <=> Formaldehyde. Methanol + Oxygen <=> Formaldehyde + Hydrogen peroxide (R00608, EC 1.1.3.13). Catalysed by alcohol oxidase: SCHCODRAFT_02607677 (SCHCO_02607677), SCHCODRAFT_02643025 (SCHCO_02643025), SCHCODRAFT_02643062 (SCHCO_02643062).
* Thiosulfate <=> Sulfite. Thiosulfate + Cyanide ion <=> Sulfite + Thiocyanate (R01931, EC 2.8.1.1). Catalysed by thiosulfate/3-mercaptopyruvate sulfurtransferase: SCHCODRAFT_02612762 (SCHCO_02612762).
* D-Glucose 1-phosphate <=> UDP-glucose. UTP + D-Glucose 1-phosphate <=> Diphosphate + UDP-glucose (R00289, EC 2.7.7.9). Catalysed by UTP--glucose-1-phosphate uridylyltransferase: SCHCODRAFT_02509686 (SCHCO_02509686), SCHCODRAFT_02635040 (SCHCO_02635040).
* UDP-glucose <=> UDP-glucuronate. UDP-glucose + H2O + 2 NAD+ <=> UDP-glucuronate + 2 NADH + 2 H+ (R00286, EC 1.1.1.22). Catalysed by UDPglucose 6-dehydrogenase: SCHCODRAFT_02628120 (SCHCO_02628120).
* Ethanol <=> Acetaldehyde. Ethanol + NAD+ <=> Acetaldehyde + NADH + H+ (R00754, EC 1.1.1.1). Catalysed by S-(hydroxymethyl)glutathione dehydrogenase / alcohol dehydrogenase: SCHCODRAFT_02624073; alcohol dehydrogenase, propanol-preferring: SCHCODRAFT_02628054 (SCHCO_02628054), SCHCODRAFT_02636349 (SCHCO_02636349), SCHCODRAFT_02642124 (SCHCO_02642124).
* D-Fructose 1-phosphate <=> Glycerone phosphate. D-Fructose 1-phosphate <=> Glycerone phosphate + D-Glyceraldehyde (R02568, EC 4.1.2.13). Catalysed by fructose-bisphosphate aldolase, class II: SCHCODRAFT_02615209, SCHCODRAFT_02629535.
* alpha-D-Glucose <=> beta-D-Glucose (R01602, EC 5.1.3.3). Catalysed by aldose 1-epimerase: SCHCODRAFT_02598960 (SCHCO_02598960), SCHCODRAFT_02636215 (SCHCO_02636215).
* D-Glucono-1,5-lactone <=> D-Gluconic acid. D-Glucono-1,5-lactone + H2O <=> D-Gluconic acid (R01519, EC 3.1.1.17). Catalysed by gluconolactonase: SCHCODRAFT_01184549 (SCHCO_01184549), SCHCODRAFT_02643870 (SCHCO_02643870), SCHCODRAFT_02716252 (SCHCO_02716252).
* beta-D-Glucose <=> beta-D-Glucose 6-phosphate. ATP + beta-D-Glucose <=> ADP + beta-D-Glucose 6-phosphate (R01600, EC 2.7.1.1). Catalysed by hexokinase: SCHCODRAFT_02616310 (SCHCO_02616310), SCHCODRAFT_02624360 (SCHCO_02624360).
* alpha-D-Glucose <=> alpha-D-Glucose 6-phosphate. ATP + alpha-D-Glucose <=> ADP + alpha-D-Glucose 6-phosphate (R01786, EC 2.7.1.1). Catalysed by hexokinase: SCHCODRAFT_02616310, SCHCODRAFT_02624360.
* D-Glucose 1-phosphate <=> alpha-D-Glucose 6-phosphate (R00959, EC 5.4.2.2). Catalysed by phosphoglucomutase: SCHCODRAFT_076183 (SCHCO_076183).
* Benzoyl phosphate <=> Benzoate. Benzoyl phosphate + H2O <=> Benzoate + Orthophosphate (R01421, EC 3.6.1.7). Catalysed by acylphosphatase: SCHCODRAFT_02618175 (SCHCO_02618175).
* Pyridoxine <=> Pyridoxal. Pyridoxine + NADP+ <=> Pyridoxal + NADPH + H+ (R01708, EC 1.1.1.65). Catalysed by pyridoxine 4-dehydrogenase: SCHCODRAFT_02515739 (SCHCO_02515739), SCHCODRAFT_02622616 (SCHCO_02622616), SCHCODRAFT_02624833 (SCHCO_02624833), SCHCODRAFT_02624856 (SCHCO_02624856).
* Pyridoxamine <=> Pyridoxal. Pyridoxamine + H2O + Oxygen <=> Pyridoxal + Ammonia + Hydrogen peroxide (R01710, EC 1.4.3.5). Catalysed by pyridoxamine 5'-phosphate oxidase: SCHCODRAFT_02613241 (SCHCO_02613241), SCHCODRAFT_02629805 (SCHCO_02629805).
* Pyridoxine <=> Pyridoxal. Pyridoxine + Oxygen <=> Pyridoxal + Hydrogen peroxide (R01711, EC 1.4.3.5). Catalysed by pyridoxamine 5'-phosphate oxidase: SCHCODRAFT_02613241, SCHCODRAFT_02629805.
* L-Homoserine <=> O-Phospho-L-homoserine. ATP + L-Homoserine <=> ADP + O-Phospho-L-homoserine (R01771, EC 2.7.1.39). Catalysed by homoserine kinase: SCHCODRAFT_02609653 (SCHCO_02609653).
* O-Phospho-L-homoserine <=> L-Threonine. O-Phospho-L-homoserine + H2O <=> L-Threonine + Orthophosphate (R01466, EC 4.2.3.1). Catalysed by threonine synthase: SCHCODRAFT_02629012 (SCHCO_02629012).
* L-Threonine <=> Glycine. L-Threonine <=> Glycine + Acetaldehyde (R00751, EC 4.1.2.48). Catalysed by threonine aldolase: SCHCODRAFT_02487443 (SCHCO_02487443).
* L-Homoserine <=> L-Aspartate 4-semialdehyde. L-Homoserine + NAD+ <=> L-Aspartate 4-semialdehyde + NADH + H+ (R01773, EC 1.1.1.3). Catalysed by homoserine dehydrogenase: SCHCODRAFT_02640553 (SCHCO_02640553).
* L-Homoserine <=> L-Aspartate 4-semialdehyde. L-Homoserine + NADP+ <=> L-Aspartate 4-semialdehyde + NADPH + H+ (R01775, EC 1.1.1.3). Catalysed by homoserine dehydrogenase: SCHCODRAFT_02640553.
* L-Homoserine <=> O-Succinyl-L-homoserine. Succinyl-CoA + L-Homoserine <=> CoA + O-Succinyl-L-homoserine (R01777, EC 2.3.1.46). Catalysed by homoserine O-acetyltransferase/O-succinyltransferase: SCHCODRAFT_02622222 (SCHCO_02622222).
* Pectin <=> Pectate. Pectin + n H2O <=> n Methanol + Pectate (R02362, EC 3.1.1.11). Catalysed by pectinesterase: SCHCODRAFT_02614029 (SCHCO_02614029).
* Pectate <=> Digalacturonate. Pectate + H2O <=> Digalacturonate + Pectate (R02360, EC 3.2.1.15). Catalysed by polygalacturonase: SCHCODRAFT_02492671 (SCHCO_02492671).
* Digalacturonate <=> D-Galacturonate. Digalacturonate + H2O <=> 2 D-Galacturonate (R07413, EC 3.2.1.67). Catalysed by galacturan 1,4-alpha-galacturonidase: SCHCODRAFT_02507164 (SCHCO_02507164).
* Pectate <=> 4-(4-Deoxy-alpha-D-gluc-4-enuronosyl)-D-galacturonate. Pectate <=> 4-(4-Deoxy-alpha-D-gluc-4-enuronosyl)-D-galacturonate + Pectate (R02361, EC 4.2.2.2). Catalysed by pectate lyase: SCHCODRAFT_02642933 (SCHCO_02642933), SCHCODRAFT_02662427 (SCHCO_02662427), SCHCODRAFT_02730737 (SCHCO_02730737); pectate lyase: SCHCODRAFT_02486596 (SCHCO_02486596), SCHCODRAFT_02611941 (SCHCO_02611941), SCHCODRAFT_02639020 (SCHCO_02639020), SCHCODRAFT_02644961 (SCHCO_02644961).
* L-Rhamnofuranose <=> L-Rhamnono-1,4-lactone. L-Rhamnofuranose + NAD+ <=> L-Rhamnono-1,4-lactone + NADH + H+ (R03942, EC 1.1.1.173). Catalysed by L-rhamnose 1-dehydrogenase: SCHCODRAFT_02610587 (SCHCO_02610587).
* epsilon-Caprolactone <=> 6-Hydroxyhexanoic acid. epsilon-Caprolactone + H2O <=> 6-Hydroxyhexanoic acid (R03751, EC 3.1.1.17). Catalysed by gluconolactonase: SCHCODRAFT_01184549, SCHCODRAFT_02643870, SCHCODRAFT_02716252.
* 4-Nitrophenyl phosphate <=> 4-Nitrophenol. 4-Nitrophenyl phosphate + H2O <=> 4-Nitrophenol + Orthophosphate (R03024, EC 3.1.3.41). Catalysed by 4-nitrophenyl phosphatase: SCHCODRAFT_02621233 (SCHCO_02621233).
* D-Allose 6-phosphate <=> D-Allulose 6-phosphate (R09030, EC 5.3.1.6). Catalysed by ribose 5-phosphate isomerase B: SCHCODRAFT_02629529.
* 3-Hydroxy-3-(4-methylpent-3-en-1-yl)glutaryl-CoA <=> 7-Methyl-3-oxo-6-octenoyl-CoA. 3-Hydroxy-3-(4-methylpent-3-en-1-yl)glutaryl-CoA <=> 7-Methyl-3-oxo-6-octenoyl-CoA + Acetate (R08090, EC 4.1.3.4). Catalysed by hydroxymethylglutaryl-CoA lyase: SCHCODRAFT_02689521 (SCHCO_02689521).
* O-Phospho-L-serine <=> 3-Phosphonooxypyruvate. O-Phospho-L-serine + 2-Oxoglutarate <=> 3-Phosphonooxypyruvate + L-Glutamate (R04173, EC 2.6.1.52). Catalysed by phosphoserine aminotransferase: SCHCODRAFT_02606275 (SCHCO_02606275).
* Protoanemonin <=> cis-Acetylacrylate. Protoanemonin + H2O <=> cis-Acetylacrylate (R05510, EC 3.1.1.45). Catalysed by carboxymethylenebutenolidase: SCHCODRAFT_02577240 (SCHCO_02577240), SCHCODRAFT_02663052 (SCHCO_02663052).
* cis-4-Carboxymethylenebut-2-en-4-olide <=> 2-Maleylacetate. cis-4-Carboxymethylenebut-2-en-4-olide + H2O <=> 2-Maleylacetate (R03893, EC 3.1.1.45). Catalysed by carboxymethylenebutenolidase: SCHCODRAFT_02577240, SCHCODRAFT_02663052.
* Chloroacetaldehyde <=> Chloroacetic acid. Chloroacetaldehyde + NAD+ + H2O <=> Chloroacetic acid + NADH + H+ (R05286, EC 1.2.1.3). Catalysed by aldehyde dehydrogenase (NAD+): SCHCODRAFT_01156481, SCHCODRAFT_02606953, SCHCODRAFT_02622747, SCHCODRAFT_02643862, SCHCODRAFT_02644127, SCHCODRAFT_02713107.
* trans-3-Chloro-2-propene-1-ol <=> trans-3-Chloroallyl aldehyde. trans-3-Chloro-2-propene-1-ol + NAD+ <=> trans-3-Chloroallyl aldehyde + NADH + H+ (R05233, EC 1.1.1.1). Catalysed by S-(hydroxymethyl)glutathione dehydrogenase / alcohol dehydrogenase: SCHCODRAFT_02624073; alcohol dehydrogenase, propanol-preferring: SCHCODRAFT_02628054, SCHCODRAFT_02636349, SCHCODRAFT_02642124.
* trans-3-Chloroallyl aldehyde <=> trans-3-Chloroacrylic acid. trans-3-Chloroallyl aldehyde + H2O <=> trans-3-Chloroacrylic acid + 2 H+ (R05237, EC 1.2.1.3). Catalysed by aldehyde dehydrogenase (NAD+): SCHCODRAFT_01156481, SCHCODRAFT_02606953, SCHCODRAFT_02622747, SCHCODRAFT_02643862, SCHCODRAFT_02644127, SCHCODRAFT_02713107.
* cis-3-Chloro-2-propene-1-ol <=> cis-3-Chloroallyl aldehyde. cis-3-Chloro-2-propene-1-ol + NAD+ <=> cis-3-Chloroallyl aldehyde + NADH + H+ (R05234, EC 1.1.1.1). Catalysed by S-(hydroxymethyl)glutathione dehydrogenase / alcohol dehydrogenase: SCHCODRAFT_02624073; alcohol dehydrogenase, propanol-preferring: SCHCODRAFT_02628054, SCHCODRAFT_02636349, SCHCODRAFT_02642124.
* cis-3-Chloroallyl aldehyde <=> cis-3-Chloroacrylic acid. cis-3-Chloroallyl aldehyde + H2O <=> cis-3-Chloroacrylic acid + 2 H+ (R05238, EC 1.2.1.3). Catalysed by aldehyde dehydrogenase (NAD+): SCHCODRAFT_01156481, SCHCODRAFT_02606953, SCHCODRAFT_02622747, SCHCODRAFT_02643862, SCHCODRAFT_02644127, SCHCODRAFT_02713107.
* cis-2-Chloro-4-carboxymethylenebut-2-en-1,4-olide <=> 2-Chloromaleylacetate. cis-2-Chloro-4-carboxymethylenebut-2-en-1,4-olide + H2O <=> 2-Chloromaleylacetate (R05511, EC 3.1.1.45). Catalysed by carboxymethylenebutenolidase: SCHCODRAFT_02577240, SCHCODRAFT_02663052.
* trans-4-Carboxymethylenebut-2-en-4-olide <=> 2-Maleylacetate. trans-4-Carboxymethylenebut-2-en-4-olide + H2O <=> 2-Maleylacetate (R06838, EC 3.1.1.45). Catalysed by carboxymethylenebutenolidase: SCHCODRAFT_02577240, SCHCODRAFT_02663052.
* 2,5-Dichloro-carboxymethylenebut-2-en-4-olide <=> 2,5-Dichloro-4-oxohex-2-enedioate. 2,5-Dichloro-carboxymethylenebut-2-en-4-olide + H2O <=> 2,5-Dichloro-4-oxohex-2-enedioate (R06835, EC 3.1.1.45). Catalysed by carboxymethylenebutenolidase: SCHCODRAFT_02577240, SCHCODRAFT_02663052.
* 1-Hydroxymethylnaphthalene <=> 1-Naphthaldehyde. 1-Hydroxymethylnaphthalene + NAD+ <=> 1-Naphthaldehyde + NADH + H+ (R06917, EC 1.1.1.1). Catalysed by S-(hydroxymethyl)glutathione dehydrogenase / alcohol dehydrogenase: SCHCODRAFT_02624073; alcohol dehydrogenase, propanol-preferring: SCHCODRAFT_02628054, SCHCODRAFT_02636349, SCHCODRAFT_02642124.
* (2-Naphthyl)methanol <=> 2-Naphthaldehyde. (2-Naphthyl)methanol + NAD+ <=> 2-Naphthaldehyde + NADH + H+ (R06927, EC 1.1.1.1). Catalysed by S-(hydroxymethyl)glutathione dehydrogenase / alcohol dehydrogenase: SCHCODRAFT_02624073; alcohol dehydrogenase, propanol-preferring: SCHCODRAFT_02628054, SCHCODRAFT_02636349, SCHCODRAFT_02642124.
* 2-Phenylacetamide <=> Phenylacetic acid. 2-Phenylacetamide + H2O <=> Phenylacetic acid + Ammonia (R02540, EC 3.5.1.4). Catalysed by amidase: SCHCODRAFT_02217214, SCHCODRAFT_02484986, SCHCODRAFT_02628979, SCHCODRAFT_02632927, SCHCODRAFT_02641241.
* Benzamide <=> Benzoate. Benzamide + H2O <=> Benzoate + Ammonia (R05590, EC 3.5.1.4). Catalysed by amidase: SCHCODRAFT_02217214, SCHCODRAFT_02484986, SCHCODRAFT_02628979, SCHCODRAFT_02632927, SCHCODRAFT_02641241.
* 5-Fluoromuconolactone <=> 2-Maleylacetate. 5-Fluoromuconolactone + H2O <=> 2-Maleylacetate + Hydrofluoric acid (R08120, EC 3.1.1.45). Catalysed by carboxymethylenebutenolidase: SCHCODRAFT_02577240, SCHCODRAFT_02663052.
* 4-Fluoromuconolactone <=> 2-Maleylacetate. 4-Fluoromuconolactone + H2O <=> 2-Maleylacetate + Hydrofluoric acid (R08121, EC 3.1.1.45). Catalysed by carboxymethylenebutenolidase: SCHCODRAFT_02577240, SCHCODRAFT_02663052.
* L-Fuconate <=> 2-Dehydro-3-deoxy-L-fuconate. L-Fuconate <=> 2-Dehydro-3-deoxy-L-fuconate + H2O (R03688, EC 4.2.1.68). Catalysed by L-fuconate dehydratase: SCHCODRAFT_02513503 (SCHCO_02513503).
* 2,3,5-Trichlorodienelactone <=> 2,3,5-Trichloromaleylacetate. 2,3,5-Trichlorodienelactone + H2O <=> 2,3,5-Trichloromaleylacetate (R09136, EC 3.1.1.45). Catalysed by carboxymethylenebutenolidase: SCHCODRAFT_02577240, SCHCODRAFT_02663052.
* 3-Chloro-2-methyldienelactone <=> 3-Chloro-2-methylmaleylacetate. 3-Chloro-2-methyldienelactone + H2O <=> 3-Chloro-2-methylmaleylacetate (R09220, EC 3.1.1.45). Catalysed by carboxymethylenebutenolidase: SCHCODRAFT_02577240, SCHCODRAFT_02663052.
* 2-Chloro-5-methyl-cis-dienelactone <=> 2-Chloro-5-methylmaleylacetate. 2-Chloro-5-methyl-cis-dienelactone + H2O <=> 2-Chloro-5-methylmaleylacetate (R09222, EC 3.1.1.45). Catalysed by carboxymethylenebutenolidase: SCHCODRAFT_02577240, SCHCODRAFT_02663052.
* L-Rhamnose <=> L-Rhamnono-1,4-lactone. L-Rhamnose + NADP+ <=> L-Rhamnono-1,4-lactone + NADPH + H+ (R10788, EC 1.1.1.377, 1.1.1.378). Catalysed by L-rhamnose 1-dehydrogenase: SCHCODRAFT_02610587.
* L-Rhamnose <=> L-Rhamnono-1,4-lactone. L-Rhamnose + NAD+ <=> L-Rhamnono-1,4-lactone + NADH + H+ (R10995, EC 1.1.1.378). Catalysed by L-rhamnose 1-dehydrogenase: SCHCODRAFT_02610587.

Other genes on the map
* SCHCODRAFT_01200798 (SCHCO_01200798): CoA-transferase family III [K01796; EC 5.1.99.4]
* SCHCODRAFT_02511616 (SCHCO_02511616): Aldo/keto reductase [K18107; EC 1.1.1.372]
* SCHCODRAFT_02628264 (SCHCO_02628264): Aldo/keto reductase [K18107; EC 1.1.1.372]
* SCHCODRAFT_02630637 (SCHCO_02630637): Aldo/keto reductase [K18107; EC 1.1.1.372]

Modules complete in this genome
* Formaldehyde assimilation, xylulose monophosphate pathway (M00344)
* Pentose phosphate pathway (Pentose phosphate cycle) (M00004)
* Pentose phosphate pathway, oxidative phase, glucose-6P => ribulose-5P (M00006)
* Pentose phosphate pathway, non-oxidative phase, fructose-6P => ribose-5P (M00007)
